AGORA2 Streptococcus pneumoniae GA17371: Pentose phosphate pathway
Organism: Streptococcus pneumoniae GA17371
18 reactions and 18 genes.

- 2-Dehydro-3-deoxy-D-gluconate 6-phosphate <-> Glyceraldehyde 3-phosphate + Pyruvate in the cytosol. 2-dehydro-3-deoxy-D-gluconate-6-phosphate (EC 4.1.2.14), encoded by 760786.3.326_1.peg.
- 2-deoxy-D-ribose 5-phosphate(2-) <-> Acetaldehyde + Glyceraldehyde 3-phosphate in the cytosol. 2-Deoxy-D-ribose-5-phosphate acetaldehyde-lyase (EC 4.1.2.4), encoded by SPAR45_RS07590.
- alpha-D-Ribose 5-phosphate + D-xylulose 5-phosphate(2-) <-> Glyceraldehyde 3-phosphate + Sedoheptulose 7-phosphate in the cytosol. Transketolase (EC 2.2.1.1), encoded by 760786.3.1560_42.peg or 760786.3.1998_42.peg or 760786.3.2099_43.peg or 760786.3.2100_44.peg.
- D-Erythrose 4-phosphate + D-xylulose 5-phosphate(2-) <-> D-Fructose 6-phosphate + Glyceraldehyde 3-phosphate in the cytosol. Transketolase (EC 2.2.1.1), encoded by 760786.3.1560_42.peg or 760786.3.1998_42.peg or 760786.3.2099_43.peg or 760786.3.2100_44.peg.
- ATP + Sedoheptulose 7-phosphate -> ADP + H+ + Sedoheptulose 1,7-bisphosphate in the cytosol. ATPSedoheptulose 7-phosphate 1-phosphotransferase (EC 2.7.1.11), encoded by SPAR45_RS07875.
- Sedoheptulose 1,7-bisphosphate <-> Dihydroxyacetone phosphate + D-Erythrose 4-phosphate in the cytosol. Sedoheptulose 1,7-bisphosphate D-glyceraldehyde-3-phosphate-lyase (EC 4.1.2.13), encoded by SPAR45_RS06550.
- beta-D-glucose 6-phosphate + NADP+ <-> 6-phospho-D-glucono-1,5-lactone + H+ + NADPH in the cytosol. beta-D-Glucose-6-phosphateNADP+ 1-oxoreductase (EC 1.1.1.49), encoded by 760786.3.1198_46.peg.
- 6-phospho-D-glucono-1,5-lactone + H2O -> 6-Phospho-D-gluconate + H+ in the cytosol. 6-Phosphogluconolactonase (EC 3.1.1.31), encoded by 760786.3.1417_32.peg.
- 6-Phospho-D-gluconate + NADP+ -> CO2 + NADPH + D-ribulose 5-phosphate(2-) in the cytosol. Phosphogluconate Dehydrogenase (EC 1.1.1.351, 1.1.1.44), encoded by 760786.3.384_18.peg.
- D-ribulose 5-phosphate(2-) <-> D-xylulose 5-phosphate(2-) in the cytosol. Ribulose 5-Phosphate 3-Epimerase (EC 5.1.3.1), encoded by SPAR45_RS10980 or SPAR45_RS12840.
- alpha-D-Ribose 5-phosphate <-> D-ribulose 5-phosphate(2-) in the cytosol. Ribose-5-Phosphate Isomerase (EC 5.3.1.6), encoded by SPAR45_RS07520.
- D-Glucose 6-phosphate + NADP+ -> 6-phospho-D-glucono-1,5-lactone + H+ + NADPH in the cytosol. glucose 6-phosphate dehydrogenase, encoded by 760786.3.1198_46.peg.
- alpha-D-Ribose 1-phosphate <-> alpha-D-Ribose 5-phosphate in the cytosol. Phosphopentomutase (EC 5.4.2.-, 5.4.2.2, 5.4.2.7), encoded by SPAR45_RS07525.
- ATP + alpha-D-Ribose 5-phosphate <-> AMP + H+ + 5-Phospho-alpha-D-ribose 1-diphosphate in the cytosol. Phosphoribosylpyrophosphate Synthetase (EC 2.7.6.1), encoded by SPAR45_RS08525 or SPAR45_RS03930.
- ATP + L-Ribulose -> ADP + H+ + L-Ribulose 5-phosphate in the cytosol. L-ribulokinase (L-ribulose) (EC 2.7.1.16), no gene assigned.
- NAD+ + xylitol <-> H+ + NADH + D-xylulose in the cytosol. Xylitol Dehydrogenase (D-Xyulose-Forming) (EC 1.1.1.9), encoded by SPAR45_RS09455.
- ATP + D-xylulose -> ADP + H+ + D-xylulose 5-phosphate(2-) in the cytosol. Xylulokinase (EC 2.7.1.17), no gene assigned.
- 2-Deoxy-D-ribose 1-phosphate <-> 2-deoxy-D-ribose 5-phosphate(2-) in the cytosol. 2-Deoxy-D-Ribose 1-Phosphate 1, 5-Phosphomutase Ec:5.4.2.7, encoded by SPAR45_RS07525.

Genes: SPAR45_RS07590, 760786.3.326_1.peg, SPAR45_RS06550, 760786.3.1198_46.peg, 760786.3.384_18.peg, SPAR45_RS07875, 760786.3.1417_32.peg, SPAR45_RS07525, SPAR45_RS08525, SPAR45_RS03930, SPAR45_RS10980, SPAR45_RS12840, SPAR45_RS07520, 760786.3.1560_42.peg, 760786.3.1998_42.peg, 760786.3.2099_43.peg, 760786.3.2100_44.peg, SPAR45_RS09455